iCN718 strain model 470.2674: PRO transport
Organism: Acinetobacter baumannii strain 470.2674
3 reactions and 4 genes.

reaction | equation | compartment | EC | gene rule | PMID
L-proline transport via ABC system | ATP C10H12N5O13P3 [cytosol] + H2O [cytosol] + L-Proline [extracellular space] -> ADP C10H12N5O10P2 [cytosol] + H+ [cytosol] + Phosphate [cytosol] + L-Proline [cytosol] | several | - | ABAYE3090 | -
L proline reversible transport via proton symport | H+ [extracellular space] + L-Proline [extracellular space] -> H+ [cytosol] + L-Proline [cytosol] | several | - | ABAYE1328 or ABAYE2834 | -
Na+/Proline-L symporter | Sodium [extracellular space] + L-Proline [extracellular space] -> Sodium [cytosol] + L-Proline [cytosol] | several | - | ABAYE2105 | -